R_gnavus (DriesClose/Validation-PaRMMoSaHN): D-galactose detoxification
Organism: an organism or community that the file does not name
7 reactions and 3 genes.

1. UDPglucose 4-epimerase (rxn00214_c0), EC 5.1.3.2
   UDP-glucose <-> UDP-galactose  (cytosol)
   Genes: BPNJPA_06385
   MetaNetX MNXR105057

2. UTP:alpha-D-galactose-1-phosphate uridylyltransferase (rxn00355_c0), EC 2.7.7.64, 2.7.7.10
   UTP + D-Galactose 1-phosphate <-> PPi + UDP-galactose  (cytosol)
   Genes: BPNJPA_09715
   KEGG R00502; MetaNetX MNXR100014

3. UDP-N-acetyl-D-glucosamine 4-epimerase (rxn00295_c0), EC 5.1.3.7
   UDP-N-acetylglucosamine <-> UDP-N-acetyl-D-galactosamine  (cytosol)
   Genes: BPNJPA_06385
   KEGG R00418; MetaNetX MNXR105027

4. ATP:D-galactose 1-phosphotransferase (rxn00808_c0), EC 2.7.1.6
   ATP + Galactose -> H+ + ADP + D-Galactose 1-phosphate  (cytosol)
   Genes: BPNJPA_09710
   KEGG R01092; MetaNetX MNXR99985

5. dTDPglucose 4-epimerase (rxn02138_c0), EC 5.1.3.2
   dTDPglucose <-> dTDP-galactose  (cytosol)
   Genes: BPNJPA_06385
   KEGG R02984; MetaNetX MNXR107867

6. ATP:D-galactose 1-phosphotransferase (rxn15120_c0), EC 2.7.1.6
   ATP + beta D-Galactose -> H+ + ADP + D-Galactose 1-phosphate  (cytosol)
   Genes: BPNJPA_09710

7. ATP:D-galactose 1-phosphotransferase (rxn15121_c0), EC 2.7.1.6
   ATP + alpha-D-Galactose -> H+ + ADP + D-Galactose 1-phosphate  (cytosol)
   Genes: BPNJPA_09710

Genes: BPNJPA_06385, BPNJPA_09715, BPNJPA_09710